Vitamin B2 metabolism in Helicobacter pylori GAM115Ai
Subsystem of AGORA2 Helicobacter pylori GAM115Ai, a genome-scale metabolic model of Helicobacter pylori GAM115Ai, version 2.01. It holds 12 reactions and 11 genes.
Reactions are grouped by the subsystem they have in other AGORA2 strains.

1. 3,4-Dihydroxy-2-butanone-4-phosphate synthase (DB4PS), EC 4.1.99.12
   D-ribulose 5-phosphate(2-) → 3,4-dihydroxy-2-butanone 4-phosphate + Formate + H+  (cytoplasm)
   Genes: 1159025.3.1639_6.peg

2. riboflavin synthase (RBFSa), EC 2.5.1.9
   4-(1-D-Ribitylamino)-5-aminouracil + 3,4-dihydroxy-2-butanone 4-phosphate → 6,7-Dimethyl-8-(1-D-ribityl)lumazine + 2 H2O + phosphate  (cytoplasm)
   Genes: 1159025.3.1135_8.peg

3. riboflavin synthase (RBFSb), EC 2.5.1.9
   2 6,7-Dimethyl-8-(1-D-ribityl)lumazine → 4-(1-D-Ribitylamino)-5-aminouracil + Riboflavin  (cytoplasm)
   Genes: 1159025.3.1152_10.peg

4. Riboflavin Kinase (RBFK), EC 2.7.1.26
   ATP + Riboflavin → ADP + FMN + H+  (cytoplasm)
   Genes: 1159025.3.287_17_19.peg

5. FMN Adenylyltransferase (FMNAT), EC 2.7.7.2
   ATP + FMN + H+ → FAD + Diphosphate  (cytoplasm)
   Genes: 1159025.3.287_17_19.peg

6. diaminohydroxyphosphoribosylaminopryrimidine deaminase (25drapp) (DHPPDA2), EC 3.5.4.26
   2,5-Diamino-6-(ribosylamino)-4-(3H)-pyrimidinone 5-phosphate + H2O + H+ → 5-Amino-6-(5-phosphoribosylamino)uracil + Ammonium  (cytoplasm)
   Genes: 1159025.3.1329_2_5.peg

7. 5-amino-6-(5-phosphoribosylamino)uracil reductase (APRAUR), EC 1.1.1.193
   5-Amino-6-(5-phosphoribosylamino)uracil + H+ + NADPH → 5-Amino-6-(5-phosphoribitylamino)uracil + NADP+  (cytoplasm)
   Genes: 1159025.3.1329_2_5.peg

8. Ferroxidase (FERO), EC 1.16.3.1
   4 Fe2+ + 4 H+ + O2 → 4 Fe3+ + 2 H2O  (cytoplasm)
   Genes: HMPREF1397_RS09770

9. GTP cyclohydrolase II (GTPCII), EC 3.5.4.25
   GTP + 3 H2O → 2,5-Diamino-6-hydroxy-4-(5-phosphoribosylamino)-pyrimidine + Formate + 2 H+ + Diphosphate  (cytoplasm)
   Genes: 1159025.3."1639_6.peg or 1159025.3.1641".peg

10. diaminohydroxyphosphoribosylaminopyrimidine deaminase (DHPPDA), EC 3.5.4.26
   2,5-Diamino-6-hydroxy-4-(5-phosphoribosylamino)-pyrimidine + H2O + H+ → 5-Amino-6-(5-phosphoribosylamino)uracil + Ammonium  (cytoplasm)
   Genes: HMPREF1397_RS05280 and HMPREF1397_RS05280

11. GTP diphosphokinase (GTPDPK), EC 2.7.6.5
   ATP + GTP → AMP + Guanosine 3-diphosphate 5-triphosphate + H+  (cytoplasm)
   Genes: HMPREF1397_RS03115

12. 5-Nucleotidase (dTMP) (NTD5_a), EC 3.1.3.35, 3.1.3.5, 3.1.3.89
   H2O + NMN → phosphate + N-Ribosylnicotinamide  (cytoplasm)
   Genes: WP_001933141.1

Genes: 1159025.3.1329_2_5.peg, 1159025.3.1639_6.peg, HMPREF1397_RS05280, HMPREF1397_RS09770, 1159025.3.287_17_19.peg, 1159025.3."1639_6.peg, 1159025.3.1641".peg, HMPREF1397_RS03115, WP_001933141.1, 1159025.3.1135_8.peg, 1159025.3.1152_10.peg